EMBL GEMs Enterobacter hormaechei subsp steigerwaltii DSM 16691: Fatty Acid Metabolism
Organism: Enterobacter hormaechei subsp steigerwaltii DSM 16691
4 reactions and 5 genes.
The model file names no subsystems; reactions are grouped by the subsystem or pathway that their identifiers have in BiGG, VMH, KEGG or MetaCyc, so a group may be only a fragment of its pathway.

reaction | equation | compartment | EC | gene rule | PMID
FAO1: Fatty acid oxidation (tetradecanoate) | ATP + 7 Coenzyme A + 6 Flavin adenine dinucleotide oxidized + 6 H2O + 6 Nicotinamide adenine dinucleotide + Tetradecanoate (n-C14:0) → 7 Acetyl-CoA + AMP + 6 Flavin adenine dinucleotide reduced + 6 H+ + 6 Nicotinamide adenine dinucleotide - reduced + Diphosphate | cytosol | - | WP_000416981.1 and WP_022651430.1 and WP_032647334.1 and WP_033488038.1 | -
FAO2: Fatty acid oxidation (n-C16:0) | ATP + 8 Coenzyme A + 7 Flavin adenine dinucleotide oxidized + 7 H2O + Hexadecanoate (n-C16:0) + 7 Nicotinamide adenine dinucleotide → 8 Acetyl-CoA + AMP + 7 Flavin adenine dinucleotide reduced + 7 H+ + 7 Nicotinamide adenine dinucleotide - reduced + Diphosphate | cytosol | - | WP_000416981.1 and WP_022651430.1 and WP_032647334.1 and WP_033488038.1 | -
FAO3: Fatty acid oxidation (octadecanoate) | ATP + 9 Coenzyme A + 8 Flavin adenine dinucleotide oxidized + 8 H2O + 8 Nicotinamide adenine dinucleotide + Octadecanoate (n-C18:0) → 9 Acetyl-CoA + AMP + 8 Flavin adenine dinucleotide reduced + 8 H+ + 8 Nicotinamide adenine dinucleotide - reduced + Diphosphate | cytosol | - | WP_000416981.1 and WP_022651430.1 and WP_032647334.1 and WP_033488038.1 | -
MCD: Malonyl-CoA Decarboxylase cytoplasmic | H+ + Malonyl-CoA → Acetyl-CoA + CO2 | cytosol | 4.1.1.9 | WP_069595908.1 | -

Genes: WP_000416981.1, WP_022651430.1, WP_032647334.1, WP_033488038.1, WP_069595908.1